output_orthofinder_from_HS (PaulineGHG/aucomana): Reactions with no subsystem (part 2 of 3)
Organism: an organism or community that the file does not name
510 reactions and 526 genes.

170. glutamate-ammonia ligase adenylyltransferase
   ATP + a [glutamine-synthetase]-L-tyrosine => a [glutamine synthetase]-O4-(5'-adenylyl)-L-tyrosine + diphosphate  (cytosol)
   Genes: EC042_3346

171. glucokinase
   a D-hexose + ATP => D-hexose 6-phosphate + ADP + H+  (cytosol)
   Genes: EC042_2607

172. low-specificity L-threonine aldolase
   L-allo-threonine <=> glycine + acetaldehyde  (cytosol)
   Genes: EC042_0962

173. aldehyde ferredoxin oxidoreductase
   acetaldehyde + H2O + 2 an oxidized ferredoxin [iron-sulfur] cluster => acetate + 3 H+ + 2 a reduced ferredoxin [iron-sulfur] cluster  (cytosol)
   Genes: EC042_1841

174. low-specificity L-threonine aldolase
   L-threo-3-phenylserine <=> glycine + benzaldehyde  (cytosol)
   Genes: EC042_0962

175. low-specificity L-threonine aldolase
   4-hydroxy-L-threonine <=> glycine + glycolaldehyde  (cytosol)
   Genes: EC042_0962

176. L(+)-tartrate dehydratase
   L-tartrate => H2O + oxaloacetate  (cytosol)
   Genes: (EC042_3355) or (EC042_3356)

177. maltose-6'-phosphate glucosidase
   α-maltose 6'-phosphate + H2O => D-glucopyranose + D-glucopyranose 6-phosphate  (cytosol)
   Genes: EC042_4038

178. mannose-1-phosphate guanylyltransferase
   GDP + H+ + α-D-mannose 1-phosphate => phosphate + GDP-α-D-mannose  (cytosol)
   Genes: EC042_2276

179. methionyl-tRNA formyltransferase
   an N10-formyltetrahydrofolate + an L-methionyl-[initiator tRNAMet] => a tetrahydrofolate + an N-formyl-L-methionyl-[initiator tRNAmet] + H+  (cytosol)
   Genes: EC042_3564

180. hydrogenase
   2 H+ + 2 e- => H2  (cytosol)
   Genes: (EC042_2686) or (EC042_2682) or (EC042_2687) or (EC042_2688) or (EC042_2684) or (EC042_2690)

181. Ni/Fe-hydrogenase 1 B-type cytochrome subunit HyaC
   2 H2 + dioxygen => 2 H2O  (cytosol)
   Genes: EC042_1059

182. N-methyl-L-tryptophan oxidase
   an Nα-methyl L-amino acid + dioxygen + H2O => an L-amino acid + formaldehyde + hydrogen peroxide  (cytosol)
   Genes: EC042_1126

183. aldehyde ferredoxin oxidoreductase
   formaldehyde + H2O + 2 an oxidized ferredoxin [iron-sulfur] cluster => formate + 3 H+ + 2 a reduced ferredoxin [iron-sulfur] cluster  (cytosol)
   Genes: EC042_1841

184. flavin reductase domain protein
   2 H+ + riboflavin + NADPH => reduced riboflavin + NADP+  (cytosol)
   Genes: (EC042_4070) or (EC042_1591) or (EC042_1028) or (EC042_1082)

185. peptidylprolyl isomerase
   a [protein]-L-proline (ω = 180) <=> a [protein]-L-proline (ω = 0)  (cytosol)
   Genes: (EC042_0030) or (EC042_0474) or (EC042_0057) or (EC042_4688) or (EC042_0568) or (EC042_3608) or (EC042_4153) or (EC042_3625) or (EC042_0479) or (EC042_3610)

186. phosphoglycerol transferase I
   an osmoregulated periplasmic glucan + an L-1-phosphatidyl-sn-glycerol <=> a 1,2-diacyl-sn-glycerol + H+ + an osmoregulated periplasmic glucan with phosphoglycerol substituent  (cytosol)
   Genes: EC042_4856

187. low molecular weight protein-tyrosine-phosphatase
   a [protein]-L-tyrosine phosphate + H2O => phosphate + a [protein]-L-tyrosine  (cytosol)
   Genes: EC042_2298

188. phosphoserine phosphatase
   L(or D)-O-phosphoserine + H2O + H+ => serine + phosphate  (cytosol)
   Genes: EC042_4885

189. pyrazinamidase/nicotinamidase
   pyrazinamide + H2O => ammonium + pyrazine-2-carboxylate  (cytosol)
   Genes: EC042_1934

190. 1-pyrroline-5-carboxylate dehydrogenase
   (S)-1-pyrroline-5-carboxylate + 2 H2O + NAD+ => H+ + L-glutamate + NADH  (cytosol)
   Genes: EC042_1089

191. aromatic-amino-acid transaminase
   an aromatic amino acid + 2-oxoglutarate <=> an aromatic 2-oxo-acid + L-glutamate  (cytosol)
   Genes: EC042_4422

192. tetrahydrofolate synthase/dihydrofolate synthase
   a (6S)-5-formyltetrahydrofolate + L-glutamate + ATP => a (6S)-5-formyltetrahydrofolate + ADP + phosphate  (cytosol)
   Genes: EC042_2556

193. tRNA-queuosine glutamyltransferase
   queuosine at position 34 of a tRNAAsp + ATP + L-glutamate => glutamyl-queuosine at position 34 of a tRNAAsp + AMP + diphosphate + 2 H+  (cytosol)
   Genes: EC042_0144

194. ribosomal protein S6 modification protein
   a [protein] C-terminal L-glutamate + L-glutamate + ATP => a [protein] C-terminal α-L-glutamate-α-L-glutamate + ADP + phosphate + H+  (cytosol)
   Genes: EC042_0943

195. quinone oxidoreductase
   H+ + NADPH + 2 a quinone => NADP+ + 2 a semiquinone  (cytosol)
   Genes: EC042_4419

196. oxygen-insensitive NADPH nitroreductase
   a C-nitro compound + 2 NADPH + 2 H+ => a hydroxylamino group-containing compound + 2 NADP+ + H2O  (cytosol)
   Genes: EC042_0942

197. ribonucleoside-diphosphate reductase
   a reduced thioredoxin + a ribonucleoside diphosphate => a 2'-deoxyribonucleoside 5'-diphosphate + an oxidized thioredoxin + H2O  (cytosol)
   Genes: (EC042_2873) or (EC042_2474) or (EC042_2874) or (EC042_2475) or (EC042_2982)

198. L-ribulokinase
   ATP + ribulose <=> ADP + L(or D)-ribulose 5-phosphate + H+  (cytosol)
   Genes: EC042_0066

199. RNA 3'-terminal phosphate cyclase
   an [RNA]-3'-ribonucleoside-3'-phosphate + ATP => an [RNA]-3'-ribonucleoside-2',3'-cyclophosphate + diphosphate + AMP  (cytosol)
   Genes: EC042_3680

200. uroporphyrinogen decarboxylase
   uroporphyrinogen-I + 4 H+ => coproporphyrinogen I + 4 CO2  (cytosol)
   Genes: EC042_4364

201. holo-(acyl-carrier-protein) synthase
   an apo-AsbD acyl-carrier protein + CoA <=> adenosine 3',5'-bisphosphate + a holo-[AsbD acyl-carrier protein] + H+  (cytosol)
   Genes: EC042_2767

202. 3'(2'),5'-bisphosphate nucleotidase
   adenosine 3',5'-bisphosphate + H2O => phosphate + AMP  (cytosol)
   Genes: EC042_4695

203. holo-(acyl-carrier-protein) synthase
   an apo-[VibB aryl-carrier protein] + CoA <=> a holo-[VibB aryl-carrier protein] + adenosine 3',5'-bisphosphate + H+  (cytosol)
   Genes: EC042_2767

204. dihydroneopterin aldolase
   7,8-dihydromonapterin => glycolaldehyde + 6-(hydroxymethyl)-7,8-dihydropterin  (cytosol)
   Genes: EC042_3352

205. inositol-1-monophosphatase
   a myo-inositol monophosphate + H2O => myo-inositol + phosphate  (cytosol)
   Genes: EC042_2737

206. inositol-1-monophosphatase
   1D-myo-inositol 5-monophosphate + H2O => myo-inositol + phosphate  (cytosol)
   Genes: EC042_2737

207. inositol-1-monophosphatase
   1D-myo-inositol 6-monophosphate + H2O => myo-inositol + phosphate  (cytosol)
   Genes: EC042_2737

208. ATP-dependent RNA helicase SrmB
   wound RNA + ATP + H2O => an unwound RNA + ADP + phosphate + H+  (cytosol)
   Genes: (EC042_0887) or (EC042_2780) or (EC042_4157)

209. ATP-dependent DNA helicase RecG
   H2O + a supercoiled duplex DNA + ATP => ADP + phosphate + H+ + 2 a single stranded DNA  (cytosol)
   Genes: (EC042_4155) or (EC042_4202) or (EC042_3985) or (EC042_4193)

210. exodeoxyribonuclease VII, large subunit
   a single stranded DNA + H2O => a ribonucleoside 5'-monophosphate + a single-stranded oligodeoxyribonucleotide  (cytosol)
   Genes: (EC042_0460) or (EC042_2710)

211. endonuclease 4
   a single stranded DNA + H2O => a 5'-phosphooligonucleotide  (cytosol)
   Genes: EC042_2392

212. DNA primase
   a single stranded DNA + a ribonucleoside triphosphate => ssDNA/pppN(pN)n-1 hybrid + diphosphate  (cytosol)
   Genes: EC042_3359

213. dihydropyrimidinase
   hydantoin + H2O <=> N-carbamoylglycine + H+  (cytosol)
   Genes: EC042_3084

214. peptidoglycan transpeptidase (Gram-negative bacteria)
   2 a peptidoglycan dimer (meso-diaminopimelate containing) => a peptidoglycan with D,D cross-links (meso-diaminopimelate containing) + D-alanine  (cytosol)
   Genes: (EC042_0930) or (EC042_2255) or (EC042_3473)

215. 4-hydroxybenzoate polyprenyl transferase
   an isoprenoid diphosphate + 4-Hydroxybenzoate => a 4-hydroxy-3-polyprenylbenzoate + diphosphate  (cytosol)
   Genes: EC042_4409

216. ribosomal RNA large subunit methyltransferase A
   S-adenosyl-L-methionine + a guanine745 in 23S rRNA => an N1-methylguanine745 in 23S rRNA + S-adenosyl-L-homocysteine + H+  (cytosol)
   Genes: EC042_1987

217. ribosomal RNA small subunit methyltransferase C
   S-adenosyl-L-methionine + a guanine1207 in 16S rRNA => S-adenosyl-L-homocysteine + an N2-methylguanine1207 in 16S rRNA + H+  (cytosol)
   Genes: EC042_4866

218. ribosomal RNA small subunit methyltransferase B
   S-adenosyl-L-methionine + a cytosine967 in 16S rRNA => a 5-methylcytosine967 in 16S rRNA + S-adenosyl-L-homocysteine + H+  (cytosol)
   Genes: EC042_3565

219. 23S rRNA (uracil-5-)-methyltransferase RumB
   S-adenosyl-L-methionine + a uracil747 in 23S rRNA => a 5-methyluracil747 in 23S rRNA + S-adenosyl-L-homocysteine + H+  (cytosol)
   Genes: EC042_0950

220. 23S rRNA (uracil-5-)-methyltransferase RumA
   S-adenosyl-L-methionine + a uracil1939 in 23S rRNA => a 5-methyluracil1939 in 23S rRNA + S-adenosyl-L-homocysteine + H+  (cytosol)
   Genes: EC042_2982

221. 3-demethylubiquinone-9 3-O-methyltransferase
   S-adenosyl-L-methionine + a 3-demethyubiquinol => an ubiquinol + S-adenosyl-L-homocysteine + H+  (cytosol)
   Genes: EC042_2472

222. cytochrome o ubiquinol oxidase
   2 an ubiquinol [cytosol] + dioxygen [cytosol] + 8 H+ [cytosol] => 2 a ubiquinone [cytosol] + 8 H+ [extracellular] + 2 H2O [cytosol]
   Genes: (EC042_0469) or (EC042_0468) or (EC042_0467) or (EC042_0470)

223. ribosomal small subunit pseudouridine synthase A
   a uridine516 in 16S rRNA => a 16S rRNA pseudouridine516  (cytosol)
   Genes: EC042_2416

224. ribosomal large subunit pseudouridine synthase D
   uridine2457 in 23S rRNA => a pseudouridine2457 in 23S rRNA  (cytosol)
   Genes: (EC042_4391) or (EC042_2796) or (EC042_1206)

225. ribosomal large subunit pseudouridine synthase D
   a uridine2604 in 23S rRNA => a pseudouridine2604 in 23S rRNA  (cytosol)
   Genes: (EC042_4391) or (EC042_2796)

226. ribosomal large subunit pseudouridine synthase D
   uridine2605 in 23S rRNA => a pseudouridine2605 in 23S rRNA  (cytosol)
   Genes: (EC042_4391) or (EC042_2796) or (EC042_1305) or (EC042_1394)

227. ribosomal large subunit pseudouridine synthase D
   a 23S rRNA uridine1911/1915/1917 => a pseudouridine1911/1915/1917 in 23S rRNA  (cytosol)
   Genes: (EC042_4391) or (EC042_2796)

228. ribosomal large subunit pseudouridine synthase D
   uridine955/2504/2580 in 23S rRNA => a pseudouridine955/2504/2580 in 23S rRNA  (cytosol)
   Genes: (EC042_4391) or (EC042_2796) or (EC042_1155)

229. tRNA pseudouridine synthase C
   a uridine55 in tRNA => a pseudouridine55 in tRNA  (cytosol)
   Genes: EC042_2989

230. tRNA pseudouridine synthase C
   a uridine65 in tRNA => a pseudouridine65 in tRNA  (cytosol)
   Genes: EC042_2989

231. tRNA pseudouridine synthase C
   a uridine13 in tRNA => a pseudouridine13 in tRNA  (cytosol)
   Genes: EC042_2989

232. ribosomal large subunit pseudouridine synthase D
   a uridine32 in tRNA => a pseudouridine32 in tRNA  (cytosol)
   Genes: (EC042_4391) or (EC042_2796) or (EC042_2989)

233. alpha-galactosidase
   an α-D-galactoside + H2O => α-D-galactopyranose + a non galactosylated galactose acceptor  (cytosol)
   Genes: EC042_4485

234. 3-phenylpropionate dioxygenase ferredoxin--NAD(+) reductase component
   a reduced 2[4Fe-4s] ferredoxin + NAD+ + H+ <=> an oxidized 2[4Fe-4s] ferredoxin + NADH  (cytosol)
   Genes: EC042_2746

235. tRNA (guanine-N1)-methyltransferase
   S-adenosyl-L-methionine + a guanine37 in tRNA => an N1-methylguanine37 in tRNA + S-adenosyl-L-homocysteine + H+  (cytosol)
   Genes: EC042_2807

236. L-asparaginyl-tRNAasn hydrolase
   an L-asparaginyl-[tRNAAsn] + H2O => L-asparagine + tRNAAsn + H+  (cytosol)
   Genes: (EC042_0190) or (EC042_0295) or (EC042_1261)

237. 3-isopropylmalate dehydratase
   (2R,3S)-3-isopropylmalate <=> (2S)-2-isopropylmalate  (cytosol)
   Genes: (EC042_0075) or (EC042_0074)

238. phosphatidylglycerophosphatase B
   phosphatidylglycerolphosphate (1-oleoyl, 2-palmitoyl) + H2O => 1-oleoyl-2-palmitoyl-phosphatidylglycerol + phosphate  (cytosol)
   Genes: (EC042_0453) or (EC042_1403)

239. siroheme synthase
   2 S-adenosyl-L-methionine + uroporphyrinogen-III => 2 S-adenosyl-L-homocysteine + precorrin-2 + H+  (cytosol)
   Genes: EC042_3630

240. alkanesulfonate monooxygenase, FMNH(2)-dependent
   isethionate + FMNH2 + dioxygen => glycolaldehyde + sulfite + H2O + FMN + 2 H+  (cytosol)
   Genes: EC042_1026

241. acyl-CoA thioesterase II
   (5Z,8Z,11Z,14Z,17Z)-icosapentaenoyl-CoA + H2O => (5Z,8Z,11Z,14Z,17Z)-icosapentaenoate + CoA + H+  (cytosol)
   Genes: (EC042_0490) or (EC042_1307)

242. acyl-CoA thioesterase II
   dihomo γ-linolenoyl-CoA + H2O => di-homo-γ-linolenate + CoA + H+  (cytosol)
   Genes: (EC042_0490) or (EC042_1307)

243. acetaldehyde dehydrogenase
   isobutanal + CoA + NAD+ <=> isobutanoyl-CoA + NADH + H+  (cytosol)
   Genes: (EC042_0388) or (EC042_1294)

244. sophorosyloxyfatty acid 6',6''-diacetate acetylesterase
   a sophorosyloxyfatty acid 6',6''-diacetate + H2O => a sophorosyloxyfatty acid O(6'')-acetate + acetate + H+  (cytosol)
   Genes: EC042_0514

245. acetyl esterase
   a sophorosyloxyfatty acid O(6'')-acetate + H2O => a sophorosyloxyfatty acid + acetate + H+  (cytosol)
   Genes: EC042_0514

246. aconitate hydratase 1
   citrate <=> D-threo-isocitrate  (cytosol)
   Genes: (EC042_1401) or (EC042_0117)

247. isocitrate dehydrogenase (NADP+)
   D-threo-isocitrate + NADP+ <=> oxalosuccinate + NADPH + H+  (cytosol)
   Genes: EC042_1207

248. isocitrate dehydrogenase, NADP-dependent
   oxalosuccinate + H+ <=> 2-oxoglutarate + CO2  (cytosol)
   Genes: EC042_1207

249. alkylated DNA repair protein AlkB
   a methylated nucleobase within DNA + dioxygen + 2-oxoglutarate => a nucleobase within DNA + CO2 + formaldehyde + succinate  (cytosol)
   Genes: EC042_2453

250. alkylated DNA repair protein AlkB
   an N1-methyladenine in DNA + 2-oxoglutarate + dioxygen => an adenine in DNA + CO2 + formaldehyde + succinate  (cytosol)
   Genes: EC042_2453

251. retron EC67 DNA adenine methylase
   S-adenosyl-L-methionine + an adenine in DNA => S-adenosyl-L-homocysteine + an N6-methyladenine in DNA + H+  (cytosol)
   Genes: EC042_3648

252. alkylated DNA repair protein AlkB
   an N3-methylcytosine in DNA + 2-oxoglutarate + dioxygen => a cytosine in DNA + CO2 + formaldehyde + succinate + H+  (cytosol)
   Genes: EC042_2453

253. DNA-cytosine methyltransferase
   S-adenosyl-L-methionine + a cytosine in DNA => a 5-methylcytosine in DNA + S-adenosyl-L-homocysteine + H+  (cytosol)
   Genes: EC042_2118

254. alkylated DNA repair protein AlkB
   1-methyl-dAMP + 2-oxoglutarate + dioxygen => dAMP + formaldehyde + succinate + CO2  (cytosol)
   Genes: EC042_2453

255. alkylated DNA repair protein AlkB
   1-methyl-dATP + 2-oxoglutarate + dioxygen => dATP + formaldehyde + succinate + CO2  (cytosol)
   Genes: EC042_2453

256. dATP pyrophosphohydrolase
   dATP + H2O => dAMP + diphosphate + H+  (cytosol)
   Genes: EC042_2032

257. alkylated DNA repair protein AlkB
   N1-methyladenine + dioxygen + 2-oxoglutarate => adenine + CO2 + formaldehyde + succinate  (cytosol)
   Genes: EC042_2453

258. alkylated DNA repair protein AlkB
   an N1-ethyladenine in DNA + 2-oxoglutarate + dioxygen => an adenine in DNA + acetaldehyde + succinate + CO2  (cytosol)
   Genes: EC042_2453

259. cobinamide kinase/cobinamide phosphate guanyltransferase
   adenosylcobinamide + GTP => adenosyl-cobinamide phosphate + GDP + H+  (cytosol)
   Genes: EC042_2231

260. 2',3'-cyclic-nucleotide 2'-phosphodiesterase
   guanosine 2',3'-cyclic monophosphate + H2O => guanosine 3'-monophosphate + H+  (cytosol)
   Genes: EC042_4694

261. glycerophosphoryl diester phosphodiesterase
   glycerophosphoglycerol + H2O => glycerol + sn-glycerol 3-phosphate + H+  (cytosol)
   Genes: (EC042_2482) or (EC042_3710)

262. glycerol-3-phosphate dehydrogenase
   sn-glycerol 3-phosphate + ubiquinone-8 => ubiquinol-8 + glycerone phosphate  (cytosol)
   Genes: (EC042_2486) or (EC042_3686) or (EC042_2485) or (EC042_2484)

263. sn-glycerol 3-phosphate:ubiquinone oxidoreductase
   ubiquinone-6 + sn-glycerol 3-phosphate => ubiquinol-6 + glycerone phosphate  (cytosol)
   Genes: (EC042_2486) or (EC042_3686) or (EC042_2485) or (EC042_2484)

264. 2',3'-cyclic-nucleotide 2'-phosphodiesterase
   uridine 2'3'-cyclic monophosphate + H2O => uridine 3'-monophosphate + H+  (cytosol)
   Genes: EC042_4694

265. 2',3'-cyclic-nucleotide 2'-phosphodiesterase
   cytidine 2',3'-cyclic monophosphate + H2O => cytidine-3'-monophosphate + H+  (cytosol)
   Genes: EC042_4694

266. 2',3'-cyclic-nucleotide 2'-phosphodiesterase
   adenosine 2',3'-cyclic monophosphate + H2O => adenosine 3'-monophosphate + H+  (cytosol)
   Genes: EC042_4694

267. pyruvate kinase I
   phosphoenolpyruvate + GDP + H+ => pyruvate + GTP  (cytosol)
   Genes: (EC042_2021) or (EC042_1843)

268. cytosine deaminase
   H+ + 5-fluorocytosine + H2O => 5-fluorouracil + ammonium  (cytosol)
   Genes: EC042_0374

269. glycerophosphoryl diester phosphodiesterase
   glycerophosphoserine + H2O => sn-glycerol 3-phosphate + L-serine + H+  (cytosol)
   Genes: (EC042_2482) or (EC042_3710)

270. L-serine ammonia-lyase
   L-serine => ammonium + pyruvate  (cytosol)
   Genes: (EC042_3404) or (EC042_2995) or (EC042_1979)

271. tryptophan synthase
   (1S,2R)-1-C-(indol-3-yl)glycerol 3-phosphate + L-serine => L-tryptophan + H2O + D-glyceraldehyde 3-phosphate  (cytosol)
   Genes: (EC042_1386) or (EC042_1387)

272. fructose-6-phosphate aldolase 1
   β-D-fructofuranose 6-phosphate <=> dihydroxyacetone + D-glyceraldehyde 3-phosphate  (cytosol)
   Genes: (EC042_0914) or (EC042_4322)

273. PTS-dependent dihydroxyacetone kinase
   an [HPr protein]-Nπ-phospho-L-histidine + dihydroxyacetone => an [HPr]-L-histidine + glycerone phosphate  (cytosol)
   Genes: EC042_1254

274. phosphoenolpyruvate-protein phosphotransferase
   phosphoenolpyruvate + an [HPr]-L-histidine => pyruvate + an [HPr protein]-Nπ-phospho-L-histidine  (cytosol)
   Genes: (EC042_2602) or (EC042_4323) or (EC042_3026) or (EC042_2625)

275. phosphoenolpyruvate-protein phosphotransferase
   an [HPr]-L-histidine + a [PTS enzyme I]-Nπ-phospho-L-histidine => a [PTS enzyme I]-L-histidine + an [HPr protein]-Nπ-phospho-L-histidine  (cytosol)
   Genes: (EC042_2602) or (EC042_4323) or (EC042_3026) or (EC042_2625)

276. phosphoenolpyruvate-protein phosphotransferase
   phosphoenolpyruvate + a [PTS enzyme I]-L-histidine => pyruvate + a [PTS enzyme I]-Nπ-phospho-L-histidine  (cytosol)
   Genes: (EC042_2602) or (EC042_4323) or (EC042_3026) or (EC042_2625)

277. PTS-dependent dihydroxyacetone kinase
   phosphoenolpyruvate + an [HPr]-L-histidine => an [HPr protein]-Nπ-phospho-L-histidine + pyruvate  (cytosol)
   Genes: EC042_1254

278. tryptophanase
   L-tryptophan + H2O => indole + pyruvate + ammonium  (cytosol)
   Genes: EC042_4065

279. pyruvate kinase I
   phosphoenolpyruvate + dADP + H+ => pyruvate + dATP  (cytosol)
   Genes: (EC042_2021) or (EC042_1843)

280. cytosine deaminase
   5-methylcytosine + H2O + H+ => thymine + ammonium  (cytosol)
   Genes: EC042_0374

281. pyruvate kinase I
   phosphoenolpyruvate + dGDP + H+ => pyruvate + dGTP  (cytosol)
   Genes: (EC042_2021) or (EC042_1843)

282. deoxyguanosinetriphosphate triphosphohydrolase
   H2O + dGTP => H+ + triphosphate + 2'-deoxyguanosine  (cytosol)
   Genes: EC042_0160

283. L-threonine 3-dehydrogenase
   L-threonine + NAD+ => aminoacetone + CO2 + NADH  (cytosol)
   Genes: EC042_3926

284. N-acetylmuramoyl-L-alanine amidase
   N-acetyl-α-D-muramoyl-L-alanine(1-) + H2O => L-alanine + N-acetyl-D-muramate  (cytosol)
   Genes: (EC042_4642) or (EC042_3013) or (EC042_0109) or (EC042_2643) or (EC042_0959)

285. 5-amino-4-imidazolecarboxamide phosphoribosyltransferase
   5-amino-4-imidazolecarboxyamide + 5-phospho-α-D-ribose 1-diphosphate => 5-amino-1-(5-phospho-D-ribosyl)imidazole-4-carboxamide + diphosphate  (cytosol)
   Genes: EC042_0507

286. maltodextrin glucosidase
   maltoheptaose + H2O => maltohexaose + D-glucopyranose  (cytosol)
   Genes: EC042_0435

287. maltodextrin glucosidase
   maltohexaose + H2O => maltopentaose + D-glucopyranose  (cytosol)
   Genes: EC042_0435

288. copper-exporting ATPase
   Cu+ [cytosol] + ATP [cytosol] + H2O [cytosol] => Cu+ [extracellular] + ADP [cytosol] + phosphate [cytosol] + H+ [cytosol]
   Genes: EC042_0523

289. enterochelin esterase
   enterobactin + H2O => N-(2,3-dihydroxybenzoyl)-L-serine trimer + H+  (cytosol)
   Genes: EC042_0622

290. enterochelin esterase
   N-(2,3-dihydroxybenzoyl)-L-serine trimer + H2O => N-(2,3-dihydroxybenzoyl)-L-serine dimer + N-(2,3-dihydroxybenzoyl)-L-serine + H+  (cytosol)
   Genes: EC042_0622

291. enterochelin esterase
   N-(2,3-dihydroxybenzoyl)-L-serine dimer + H2O => 2 N-(2,3-dihydroxybenzoyl)-L-serine + H+  (cytosol)
   Genes: EC042_0622

292. crotonobetainyl-CoA:carnitine CoA-transferase
   crotonobetainyl-CoA + L-carnitine <=> crotono-betaine + (R)-carnitinyl-CoA  (cytosol)
   Genes: EC042_0040

293. L-fucose isomerase
   D-altropyranose <=> keto-D-psicose  (cytosol)
   Genes: EC042_3001

294. N-acetylneuraminate lyase
   N-acetyl-β-neuraminate => N-acetyl-β-D-mannosamine + pyruvate  (cytosol)
   Genes: EC042_4655 and EC042_3509

295. alkanesulfonate monooxygenase, FMNH(2)-dependent
   3-(N-morpholino)propanesulfonate + FMNH2 + dioxygen => 3-(N-morpholino)propanal + sulfite + H2O + FMN + 2 H+  (cytosol)
   Genes: EC042_1026

296. NADP-dependent l-serine/l-allo-threonine dehydrogenase ydfg
   L-allo-threonine + NADP+ => L-2-amino-3-oxobutanoate + NADPH + H+  (cytosol)
   Genes: EC042_1671

297. NADP-dependent l-serine/l-allo-threonine dehydrogenase ydfg
   L-allo-threonine + NADP+ => aminoacetone + CO2 + NADPH  (cytosol)
   Genes: EC042_1671

298. holo-(acyl-carrier-protein) synthase
   an apo-[LYS2 L-2-aminoadipyl-carrier-protein] + CoA => adenosine 3',5'-bisphosphate + a holo-[LYS2 L-2-aminoadipyl-carrier-protein] + H+  (cytosol)
   Genes: EC042_2767

299. N-acetylmuramoyl-L-alanine amidase
   a peptidoglycan dimer with pentapeptide stems (meso-diaminopimelate containing) + H2O => a peptidoglycan dimer with pentapeptide stem (meso-diaminopimelate containing) + L-alanyl-γ-D-glutamyl-meso-2,6-diaminopimeloyl-D-alanyl-D-alanine  (cytosol)
   Genes: (EC042_4642) or (EC042_3013) or (EC042_0109) or (EC042_2643) or (EC042_0959)

300. lipoate-protein ligase A
   a [lipoyl-carrier protein]-L-lysine + (R)-lipoate + ATP => a [lipoyl-carrier protein]-N6-[(R)-lipoyl]-L-lysine + AMP + diphosphate + H+  (cytosol)
   Genes: EC042_4883

301. lytic murein transglycosylase B
   a mature peptidoglycan (meso-diaminopimelate containing) => a mature peptidoglycan strand (non-reducing terminus) + a mature peptidoglycan with (L-alanyl-γ-D-glutamyl-meso-2,6-diaminopimeloyl-D-alanine) tetrapeptide  (cytosol)
   Genes: (EC042_1244) or (EC042_3170) or (EC042_0204) or (EC042_2894)

302. lytic murein transglycosylase B
   a nascent peptidoglycan (meso-DAP containing) => a nascent peptidoglycan (meso-DAP containing) with GlcNAc terminus + a mature peptidoglycan with (L-alanyl-γ-D-glutamyl-meso-2,6-diaminopimeloyl-D-alanine) tetrapeptide  (cytosol)
   Genes: (EC042_2894) or (EC042_3170) or (EC042_0204) or (EC042_1244)

303. alpha-galactosidase
   melibionate + H2O => α-D-galactopyranose + D-gluconate  (cytosol)
   Genes: EC042_4485

304. alpha-galactosidase
   p-nitrophenyl-α-D-galactopyranoside + H2O => Galactose + 4-nitrophenol + H+  (cytosol)
   Genes: EC042_4485

305. leucyl/phenylalanyl-tRNA--protein transferase
   an L-phenylalanyl-[tRNAPhe] + an N-terminal arginyl-[protein] => L-phenylalanyl-L-arginyl-[protein] + a tRNAPhe + H+  (cytosol)
   Genes: EC042_0977

306. leucyl/phenylalanyl-tRNA--protein transferase
   an L-phenylalanyl-[tRNAPhe] + an N-terminal L-lysyl-[protein] => L-phenylalanyl-L-lysyl-[protein] + a tRNAPhe + H+  (cytosol)
   Genes: EC042_0977

307. imidazole glycerol phosphate synthase, glutamine amidotransferase
   phosphoribulosylformimino-AICAR-phosphate + ammonium => D-erythro-1-(imidazol-4-yl)-glycerol 3-phosphate + 5-amino-1-(5-phospho-D-ribosyl)imidazole-4-carboxamide + H2O + H+  (cytosol)
   Genes: (EC042_2268) or (EC042_2266)

308. 4-alpha-glucanotransferase
   a long-linear α-D-glucan + α-D-glucopyranose <=> 2 a short 1,4-α-D-glucan  (cytosol)
   Genes: EC042_3677

309. dihydrofolate reductase
   a folate + NADPH + H+ => a 7,8-dihydrofolate + NADP+  (cytosol)
   Genes: EC042_0050

310. formamidopyrimidine-DNA glycosylase
   a 7,8-dihydro-8-oxoguanine in DNA + H2O => 7,8-dihydro-8-oxoguanine + a 5'-phospho-[DNA] + a [DNA]-nucleotide-3'-phosphate + 4-oxo-2-pentenal + 2 H+  (cytosol)
   Genes: EC042_3942

311. 2-polyprenylphenol 6-hydroxylase
   a 2-(all-trans-polyprenyl)phenol + dioxygen + NADPH + H+ => a 3-(all-trans-polyprenyl)benzene-1,2-diol + H2O + NADP+  (cytosol)
   Genes: EC042_4215

312. riboflavin biosynthesis protein RibF
   roseoflavin + ATP => roseoflavin 5'-phosphate + ADP + H+  (cytosol)
   Genes: EC042_0027

313. riboflavin biosynthesis protein RibF
   roseoflavin 5'-phosphate + ATP + H+ => roseoflavin adenine dinucleotide + diphosphate  (cytosol)
   Genes: EC042_0027

314. exodeoxyribonuclease V
   a Chi-site containing double stranded DNA with a blunt end + ATP + H2O + a RecA DNA recombination and repair protein => a double stranded DNA with a RecA protein loaded 3' overhang + ADP + phosphate + H+  (cytosol)
   Genes: (EC042_3018) or (EC042_3016) or (EC042_3015)

315. dihydrofolate reductase
   7,8-dihydrofolate monoglutamate + NADPH + H+ => 5,6,7,8-tetrahydrofolate + NADP+  (cytosol)
   Genes: EC042_0050

316. D-cysteine desulfhydrase
   D-cysteine => hydrogen sulfide + 2-aminoprop-2-enoate  (cytosol)
   Genes: EC042_2080

317. holo-(acyl-carrier-protein) synthase
   an apo [peptidyl-carrier protein] + CoA => adenosine 3',5'-bisphosphate + a holo [peptidyl-carrier protein] + H+  (cytosol)
   Genes: EC042_2767

318. tRNA(Ile)-lysidine synthase
   a cytidine34 in tRNAIle2 + L-lysine + ATP => a lysidine34 in tRNAIle2 + AMP + diphosphate + 2 H+  (cytosol)
   Genes: EC042_0186

319. trimethylamine-N-oxide reductase
   trimethylamine N-oxide + 2 a reduced TorC protein + 3 H+ => trimethylamine + 2 an oxidized TorC protein + H2O  (cytosol)
   Genes: (EC042_2039) or (EC042_2040) or (EC042_1073)

320. trimethylamine-N-oxide reductase
   trimethylamine N-oxide + 2 a reduced TorY protein + 3 H+ => trimethylamine + 2 an oxidized TorY protein + H2O  (cytosol)
   Genes: (EC042_2039) or (EC042_2040) or (EC042_1073)

321. carbamate kinase
   carbamate + H2O + H+ <=> hydrogencarbonate + ammonium  (cytosol)
   Genes: (EC042_3085) or (EC042_0564)

322. carbamate kinase
   ammonium + ATP + hydrogencarbonate <=> carbamoyl phosphate + ADP + H2O + H+  (cytosol)
   Genes: (EC042_3085) or (EC042_0564)

323. cyanate hydratase
   cyanate + hydrogencarbonate + 3 H+ => ammonium + 2 CO2  (cytosol)
   Genes: EC042_0377

324. beta-galactosidase, subunit alpha
   p-nitrophenyl-β-D-galactoside + H2O => 4-nitrophenol + Galactose + H+  (cytosol)
   Genes: (EC042_3369) or (EC042_0381)

325. pectinesterase
   a pectin + H2O => H+ + a pectate + methanol  (cytosol)
   Genes: EC042_0791

326. catalase HPII
   methanol + hydrogen peroxide => formaldehyde + 2 H2O  (cytosol)
   Genes: (EC042_1897) or (EC042_4318)

327. sulfatase
   4-nitrocatecholsulfate + H2O => H+ + 4-nitrocatechol + sulfate  (cytosol)
   Genes: (EC042_4480) or (EC042_3852) or (EC042_1630) or (EC042_4330)

328. glycerophosphoryl diester phosphodiesterase
   an sn-glycero-3-phospho-N-(acyl)ethanolamine + H2O => an N-acylethanolamine + sn-glycerol 3-phosphate + H+  (cytosol)
   Genes: (EC042_2482) or (EC042_3710)

329. 3-dehydroquinate synthase
   3-deoxy-D-arabino-heptulosonate 7-phosphate => 3-deoxy-D-arabino-heptulopyranuronate 7-phosphate  (cytosol)
   Genes: EC042_3650

330. 3-dehydroquinate synthase
   3-deoxy-D-arabino-heptulopyranuronate 7-phosphate => 3-dehydroquinate + phosphate  (cytosol)
   Genes: EC042_3650

331. tRNA 2-selenouridine synthase
   a 5-carboxymethylaminomethyl-2-thiouridine34 in tRNA + geranyl diphosphate + selenophosphate + H2O => a 5-carboxymethylaminomethyl-2-selenouridine34 in tRNA + (2E)-3,7-dimethylocta-2,6-diene-1-thiol + diphosphate + phosphate  (cytosol)
   Genes: EC042_0547

332. multidrug ABC transporter, permease/ATP-binding protein
   ATP [cytosol] + an oligomycin [cytosol] + H2O [cytosol] => ADP [cytosol] + phosphate [cytosol] + an oligomycin [extracellular]
   Genes: (EC042_0487) or (EC042_0486)

333. beta-lactamase precursor
   ampicillin + H2O => (4S)-2-[(S)-[(2R)-2-amino-2-phenylacetamido](carboxylato)methyl]-5,5-dimethyl-1,3-thiazolidine-4-carboxylate + H+  (cytosol)
   Genes: EC042_4626

334. cytochrome bd-II oxidase
   2 a menaquinol [cytosol] + 4 H+ [cytosol] + dioxygen [cytosol] => 2 a menaquinone [cytosol] + 4 H+ [extracellular] + 2 H2O [cytosol]
   Genes: (EC042_1064) or (EC042_1063)

335. 2,4-dienoyl-CoA reductase
   a (2E,4E)-2,4-dienoyl-CoA + NADPH + H+ => a (2E)-2-enoyl-CoA + NADP+  (cytosol)
   Genes: EC042_3374

336. 2,4-dienoyl-CoA reductase
   a (2E,4Z)-2,4-dienoyl-CoA + NADPH + H+ => a (2E)-2-enoyl-CoA + NADP+  (cytosol)
   Genes: EC042_3374

337. pyruvate dehydrogenase (cytochrome)
   hydroxypyruvate + CoA + NAD+ => glycolyl-CoA + CO2 + NADH  (cytosol)
   Genes: EC042_0963

338. DNA-(apurinic or apyrimidinic site) lyase (Fpg type)
   a pyrimidine base lesion in DNA + H2O => a 5'-phospho-[DNA] + a [DNA]-nucleotide-3'-phosphate + 4-oxo-2-pentenal + a modified nucleobase  (cytosol)
   Genes: EC042_0731

339. anaerobic ribonucleoside-triphosphate reductase
   ATP + a reduced thioredoxin => dATP + an oxidized thioredoxin + H2O  (cytosol)
   Genes: EC042_4716

340. anaerobic ribonucleoside-triphosphate reductase
   GTP + a reduced thioredoxin => dGTP + an oxidized thioredoxin + H2O  (cytosol)
   Genes: EC042_4716

341. formamidopyrimidine-DNA glycosylase
   a purine base lesion in DNA + H2O => a [DNA]-nucleotide-3'-phosphate + a 5'-phospho-[DNA] + 4-oxo-2-pentenal + a modified nucleobase  (cytosol)
   Genes: EC042_3942

342. endonuclease V
   a deoxyinosine in DNA + H2O => a deoxyinosine-[DNA]-3'-hydroxyl + a 5'-phospho-[DNA] + H+  (cytosol)
   Genes: EC042_4365

343. beta-N-acetylhexosaminidase
   N-acetyl-β-D-glucosaminyl-(1 → 4)-N-acetyl-β-D-muramate + H2O => N-acetyl-β-D-glucosamine + N-acetyl-D-muramate  (cytosol)
   Genes: EC042_1177

344. porphobilinogen deaminase
   a holo-[hydroxymethylbilane synthase] + porphobilinogen => a holo [hydroxymethylbilane synthase] ES intermediate + ammonium  (cytosol)
   Genes: EC042_4180

345. porphobilinogen deaminase
   a holo [hydroxymethylbilane synthase] ES intermediate + porphobilinogen => a [hydroxymethylbilane synthase] ES2 intermediate + ammonium  (cytosol)
   Genes: EC042_4180

346. aldehyde ferredoxin oxidoreductase
   crotonaldehyde + H2O + 2 an oxidized ferredoxin [iron-sulfur] cluster => crotonate + 3 H+ + 2 a reduced ferredoxin [iron-sulfur] cluster  (cytosol)
   Genes: EC042_1841